Path2Models BMID000000141864: Amino sugar and nucleotide sugar metabolism
Organism: Maricaulis maris (strain MCS10)
29 reactions and 35 genes.
The model assigns no subsystems; reactions are grouped by the KEGG pathway of their KEGG reaction, so a group may be only a fragment of its pathway. Arrows are two-way because the pipeline did not curate directions.

- UDP-alpha-D-galacturonate <-> UDP-alpha-D-glucuronate(3-) in the intracellular. UDP-glucuronate 4-epimerase (EC 5.1.3.6), encoded by Mmar10_2492.
- H2O + UDP-D-glucose(2-) + 2 NAD(+) <-> 3 H(+) + 2 NADH(2-) + UDP-alpha-D-glucuronate(3-) in the intracellular. UDP-glucose:NAD+ 6-oxidoreductase (EC 1.1.1.22), encoded by Mmar10_2489 or MetaCyc_GHNB_2540_MONOMER.
- H(+) + NADH(2-) + UDP-N-acetyl-3-O-(1-carboxylatovinyl)-alpha-D-glucosamine <-> UDP-N-acetyl-alpha-D-muramate + NAD(+) in the intracellular. UDP-N-acetylmuramate:NADP+ oxidoreductase (EC 1.1.1.158), encoded by Mmar10_2076.
- H(+) + UDP-N-acetyl-3-O-(1-carboxylatovinyl)-alpha-D-glucosamine + NADPH <-> NADP(+) + UDP-N-acetyl-alpha-D-muramate in the intracellular. UDP-N-acetylmuramate:NADP+ oxidoreductase (EC 1.1.1.158), encoded by Mmar10_2076 or MetaCyc_GHNB_2123_MONOMER.
- H2O + UDP-alpha-D-6-sulfoquinovose <-> UDP-D-glucose(2-) + HSO(3)(-) in the intracellular. UDP-6-sulfo-6-deoxyglucose sulfohydrolase (EC 3.13.1.1), encoded by Mmar10_2598 or MetaCyc_GHNB_2650_MONOMER.
- H(+) + diphosphate(3-) + UDP-D-glucose(2-) <-> H(+) + UTP (3-) + alpha-D-glucose 1-phosphate(2-) in the intracellular. UTP:alpha-D-glucose-1-phosphate uridylyltransferase (EC 2.7.7.9), encoded by Mmar10_2491 or MetaCyc_GHNB_2542_MONOMER.
- alpha-D-glucose 6-phosphate(2-) <-> alpha-D-glucose 1-phosphate(2-) in the intracellular. alpha-D-Glucose 1-phosphate 1,6-phosphomutase (EC 5.4.2.10, 5.4.2.2, 5.4.2.5, 5.4.2.6, 5.4.2.8), encoded by Mmar10_2488 or MetaCyc_GHNB_2539_MONOMER.
- H(+) + diphosphate(3-) + UDP-N-acetyl-alpha-D-glucosamine(2-) <-> H(+) + UTP (3-) + N-acetyl-alpha-D-glucosamine 1-phosphate(2-) in the intracellular. UTP:N-acetyl-alpha-D-glucosamine-1-phosphate uridylyltransferase (EC 2.7.7.23), encoded by Mmar10_0970 or MetaCyc_GHNB_983_MONOMER.
- H(+) + CoA + N-acetyl-alpha-D-glucosamine 1-phosphate(2-) <-> acetyl-CoA(4-) + alpha-D-glucosamine 1-phosphate(1-) in the intracellular. Acetyl-CoA:D-glucosamine-1-phosphate N-acetyltransferase (EC 2.3.1.157), encoded by Mmar10_0970 or MetaCyc_GHNB_983_MONOMER.
- alpha-D-glucosamine 1-phosphate(1-) <-> 2-ammonio-2-deoxy-D-glucopyranose 6-phosphate(1-) in the intracellular. D-Glucosamine 1-phosphate 1,6-phosphomutase (EC 5.4.2.10, 5.4.2.2), encoded by Mmar10_2490 or MetaCyc_GHNB_2541_MONOMER.
- L-glutamine zwitterion + beta-D-fructofuranose 6-phosphate(2-) <-> 2-ammonio-2-deoxy-D-glucopyranose 6-phosphate(1-) + L-glutamate in the intracellular. L-glutamine:D-fructose-6-phosphate isomerase (deaminating) (EC 2.6.1.16), encoded by Mmar10_2453 or MetaCyc_GHNB_2504_MONOMER.
- H2O + 2-ammonio-2-deoxy-D-glucopyranose 6-phosphate(1-) <-> NH4(+) + beta-D-fructofuranose 6-phosphate(2-) in the intracellular. D-glucosamine-6-phosphate aminohydrolase (ketol isomerizing) (EC 3.5.99.6), encoded by Mmar10_2453.
- beta-D-fructofuranose 6-phosphate(2-) <-> alpha-D-glucose 6-phosphate(2-) in the intracellular. alpha-D-Glucose 6-phosphate ketol-isomerase (EC 5.3.1.9), encoded by Mmar10_2431 or MetaCyc_GHNB_2482_MONOMER.
- H(+) + alpha-D-glucose 6-phosphate(2-) + ADP <-> ATP + alpha-D-glucose in the intracellular. ATP:alpha-D-glucose 6-phosphotransferase (EC 2.7.1.1, 2.7.1.2), encoded by Mmar10_2672.
- an oligophosphate + alpha-D-glucose <-> an oligophosphate + alpha-D-glucose 6-phosphate(2-) in the intracellular. Polyphosphate:D-glucose 6-phosphotransferase (EC 2.7.1.63), encoded by Mmar10_2672.
- beta-D-fructofuranose 6-phosphate(2-) <-> D-mannopyranose 6-phosphate(2-) in the intracellular. D-mannose-6-phosphate aldose-ketose-isomerase (EC 5.3.1.8), encoded by Mmar10_2432 or MetaCyc_GHNB_2483_MONOMER.
- 2 H(+) + D-mannopyranose 6-phosphate(2-) + Protein histidine <-> D-mannopyranose + Protein N(pi)-phospho-L-histidine in the intracellular. Protein-N(pai)-phosphohistidine:sugar N(pai)-phosphotransferase (EC 2.7.1.69), encoded by Mmar10_0076.
- H(+) + D-mannopyranose 6-phosphate(2-) + ADP <-> D-mannopyranose + ATP in the intracellular. ATP:D-mannose 6-phosphotransferase (EC 2.7.1.1, 2.7.1.7), encoded by Mmar10_0076.
- alpha-D-mannose 1-phosphate(2-) <-> D-mannopyranose 6-phosphate(2-) in the intracellular. D-mannose 6-phosphate 1,6-phosphomutase (EC 5.4.2.8), encoded by Mmar10_2488 or MetaCyc_GHNB_2541_MONOMER.
- H2O + N-acetyl-D-glucosamine 6-phosphate <-> acetate + 2-ammonio-2-deoxy-D-glucopyranose 6-phosphate(1-) in the intracellular. N-Acetyl-D-glucosamine-6-phosphate amidohydrolase (EC 3.5.1.25), no gene assigned.
- UDP-D-glucose(2-) <-> UDP-alpha-D-galactose in the intracellular. UDP-glucose 4-epimerase (EC 5.1.3.2), encoded by Mmar10_2760 or MetaCyc_GHNB_2812_MONOMER.
- UDP-N-acetyl-alpha-D-glucosamine(2-) + phosphoenolpyruvate <-> UDP-N-acetyl-3-O-(1-carboxylatovinyl)-alpha-D-glucosamine + phosphate in the intracellular. Phosphoenolpyruvate:UDP-N-acetyl-D-glucosamine 1-carboxyvinyl-transferase (EC 2.5.1.7), encoded by Mmar10_1126 or MetaCyc_GHNB_1149_MONOMER.
- N,N'-diacetylchitobiose + H2O <-> 2 N-acetyl-D-glucosamine in the intracellular. chitobiose N-acetylglucosaminohydrolase (EC 3.2.1.52), encoded by Mmar10_0601 or Mmar10_1912 or MetaCyc_GHNB_610_MONOMER or MetaCyc_GHNB_1957_MONOMER.
- N-acetyl-D-mannosamine-6-phosphate + H2O + phosphoenolpyruvate <-> N-acetylneuraminate-9-phosphate + phosphate in the intracellular. phosphoenolpyruvate:N-acetyl-D-mannosamine-6-phosphate C-(1-carboxyvinyl)transferase (phosphate-hydrolysing, 2-carboxy-2-oxoethyl-forming) (EC 2.5.1.56, 2.5.1.57), encoded by Mmar10_1969 or Mmar10_1974.
- H2O + UDP-N-acetyl-alpha-D-glucosamine(2-) <-> H(+) + UDP + N-acetyl-alpha-D-mannosamine in the intracellular. UDP-N-acetyl-D-glucosamine 2-epimerase (EC 3.2.1.-, 3.2.1.183, 5.1.3.14), no gene assigned.
- H2O + N-acetyl-alpha-D-mannosamine + phosphoenolpyruvate <-> N-acetylneuraminate + phosphate in the intracellular. phosphoenolpyruvate:N-acetyl-D-mannosamine C-(1-carboxyvinyl)transferase (phosphate-hydrolysing, 2-carboxy-2-oxoethyl-forming) (EC 2.5.1.56, 4.1.3.19), encoded by Mmar10_1969 or Mmar10_1974.
- (R)-lactate + N-acetyl-D-glucosamine 6-phosphate <-> N-acetyl-beta-muramate 6-phosphate + H2O in the intracellular. N-acetylmuramate 6-phosphate hydro-lyase (N-acetyl-D-glucosamine 6-phosphate forming) (EC 4.2.1.126), no gene assigned.
- H(+) + GTP + alpha-D-mannose 1-phosphate(2-) <-> diphosphate(3-) + GDP-alpha-D-mannose in the intracellular. GTP:alpha-D-mannose-1-phosphate guanylyltransferase (EC 2.7.7.13), encoded by Mmar10_2434 or MetaCyc_GHNB_2485_MONOMER.
- H(+) + GDP-alpha-D-mannose + phosphate <-> H(+) + GDP(2-) + alpha-D-mannose 1-phosphate(2-) in the intracellular. GDP:D-mannose-1-phosphate guanylyltransferase (EC 2.7.7.22), encoded by Mmar10_2434 or MetaCyc_GHNB_2485_MONOMER.